Cardiolipin Biosynthesis CL(20:2(11Z,14Z)/18:1(9Z)/16:0/16:0) (SMP0698813)

Organism: Rattus norvegicus
Category: Metabolite Pathway / Metabolic
Propagated by homology from SMP0240510

Summary:
Cardiolipin (CL) is an important component of the inner mitochondrial membrane where it constitutes about 20% of the total lipid composition. It is essential for the optimal function of numerous enzymes that are involved in mitochondrial energy metabolism (Wikipedia). Cardiolipin biosynthesis occurs mainly in the mitochondria, but there also exists an alternative synthesis route for CDP-diacylglycerol that takes place in the endoplasmic reticulum. This second route may supplement this pathway. All membrane-localized enzymes are coloured dark green in the image. First, dihydroxyacetone phosphate (or glycerone phosphate) from glycolysis is used by the cytosolic enzyme glycerol-3-phosphate dehydrogenase [NAD(+)] to synthesize sn-glycerol 3-phosphate. Second, the mitochondrial outer membrane enzyme glycerol-3-phosphate acyltransferase esterifies an acyl-group to the sn-1 position of sn-glycerol 3-phosphate to form 1-acyl-sn-glycerol 3-phosphate (lysophosphatidic acid or LPA). Third, the enzyme 1-acyl-sn-glycerol-3-phosphate acyltransferase converts LPA into phosphatidic acid (PA or 1,2-diacyl-sn-glycerol 3-phosphate) by esterifying an acyl-group to the sn-2 position of the glycerol backbone. PA is then transferred to the inner mitochondrial membrane to continue cardiolipin synthesis. Fourth, magnesium-dependent phosphatidate cytidylyltransferase catalyzes the conversion of PA into CDP-diacylglycerol. Fifth, CDP-diacylglycerol--glycerol-3-phosphate 3-phosphatidyltransferase synthesizes phosphatidylglycerophosphate (PGP). Sixth, phosphatidylglycerophosphatase and protein-tyrosine phosphatase dephosphorylates PGP to form phosphatidylglycerol (PG). Last, cardiolipin synthase catalyzes the synthesis of cardiolipin by transferring a phosphatidyl group from a second CDP-diacylglycerol to PG. It requires a divalent metal cation cofactor.

References:
PMID 15057822, PMID 22673903, PMID 15489334, PMID 15632090